Glyoxylate Metabolism in Achromobacter xylosoxidans
Subsystem of Achromobacter xylosoxidans GCA_025818255.1 (cristalzucsd/Achromobacter_xylosoxidans), a genome-scale metabolic model of Achromobacter xylosoxidans. It holds 5 reactions and 4 genes.
The model file names no subsystems; reactions are grouped by the subsystem or pathway that their identifiers have in BiGG, VMH, KEGG or MetaCyc, so a group may be only a fragment of its pathway.

1. Dehydroglycine Hydratase (DHGLYH)
   H+ + Dehydroglycine + H2O -> Glyoxylate + Ammonium  (cytoplasm)
   Genes: G_MCV6902186__46__1 [MCV6902186.1]

2. Glycolate dehydrogenase (NAD) (GLYCLTDx), EC 1.1.1.79, 1.1.1.26, 1.1.1.29
   H+ + Glyoxylate + Nicotinamide adenine dinucleotide - reduced -> Glycolate + Nicotinamide adenine dinucleotide  (cytoplasm)
   Genes: G_MCV6905439__46__1 [MCV6905439.1]

3. Glycolate dehydrogenase (NADP) (GLYCLTDy), EC 1.1.1.79
   H+ + Glyoxylate + Nicotinamide adenine dinucleotide phosphate - reduced -> Glycolate + Nicotinamide adenine dinucleotide phosphate  (cytoplasm)
   Genes: G_MCV6905439__46__1 [MCV6905439.1]

4. Glyoxalate carboligase (GLXCL), EC 4.1.1.47
   H+ + 2 Glyoxylate -> 2-Hydroxy-3-oxopropanoate + CO2  (cytoplasm)
   Genes: G_MCV6905915__46__1 [MCV6905915.1]

5. Glycerate kinase (GLYCK), EC 2.7.1.31
   ATP + (R)-Glycerate -> H+ + 3-Phospho-D-glycerate + ADP  (cytoplasm)
   Genes: G_MCV6902695__46__1 [MCV6902695.1]

Genes: G_MCV6905439__46__1, G_MCV6902186__46__1, G_MCV6905915__46__1, G_MCV6902695__46__1